AGORA2 Lachnospiraceae bacterium 6 1 63FAA: Peptide metabolism
Organism: Lachnospiraceae bacterium 6 1 63FAA
18 reactions and 4 genes.
Reactions are grouped by the subsystem they have in other AGORA2 strains.

- L-alanyl-L-aspartate + H2O <-> L-alanine + L-aspartate in the cytoplasm. Hydrolysis of L-alanyl-L-aspartate (EC 3.4.11.23), encoded by HMPREF0992_RS10350 or HMPREF0992_RS03610 or HMPREF0992_RS05795 or HMPREF0992_RS09305.
- L-alanyl-L-glutamine + H2O <-> L-alanine + L-glutamine in the cytoplasm. Hydrolysis of L-alanyl-L-glutamine (EC 3.4.11.23), encoded by HMPREF0992_RS05795 or HMPREF0992_RS10350 or HMPREF0992_RS03610 or HMPREF0992_RS09305.
- L-alanyl-L-glutamate + H2O <-> L-alanine + L-glutamate in the cytoplasm. Hydrolysis of L-alanyl-L-glutamate (EC 3.4.11.23), encoded by HMPREF0992_RS05795 or HMPREF0992_RS03610 or HMPREF0992_RS10350 or HMPREF0992_RS09305.
- L-alanylglycine + H2O <-> L-alanine + Glycine in the cytoplasm. Hydrolysis of L-alanylglycine (EC 3.4.11.23), encoded by HMPREF0992_RS03610 or HMPREF0992_RS10350 or HMPREF0992_RS05795 or HMPREF0992_RS09305.
- L-alanyl-L-histidine + H2O <-> L-alanine + L-histidine in the cytoplasm. Hydrolysis of L-alanyl-L-histidine (EC 3.4.11.23), encoded by HMPREF0992_RS05795 or HMPREF0992_RS10350 or HMPREF0992_RS03610 or HMPREF0992_RS09305.
- L-alanyl-L-leucine + H2O <-> L-alanine + L-leucine in the cytoplasm. Hydrolysis of L-alanyl-L-leucine (EC 3.4.11.23), encoded by HMPREF0992_RS05795 or HMPREF0992_RS03610 or HMPREF0992_RS10350 or HMPREF0992_RS09305.
- L-alanyl-L-threonine + H2O <-> L-alanine + L-threonine in the cytoplasm. Hydrolysis of L-alanyl-L-threonine (EC 3.4.11.23), encoded by HMPREF0992_RS05795 or HMPREF0992_RS10350 or HMPREF0992_RS03610 or HMPREF0992_RS09305.
- H2O + L-methionyl-L-alanine <-> L-alanine + L-methionine in the cytoplasm. Hydrolysis of L-methionyl-L-alanine (EC 3.4.11.23), encoded by HMPREF0992_RS03610 or HMPREF0992_RS10350 or HMPREF0992_RS05795 or HMPREF0992_RS09305.
- Glycyl-L-methionine + H2O <-> Glycine + L-methionine in the cytoplasm. Hydrolysis of Glycyl-L-methionine (EC 3.4.11.23), encoded by HMPREF0992_RS05795 or HMPREF0992_RS10350 or HMPREF0992_RS03610 or HMPREF0992_RS09305.
- Glycyl-L-asparagine + H2O <-> L-asparagine + Glycine in the cytoplasm. Hydrolysis of Glycyl-L-asparagine (EC 3.4.11.23), encoded by HMPREF0992_RS05795 or HMPREF0992_RS03610 or HMPREF0992_RS10350 or HMPREF0992_RS09305.
- Glycyl-L-aspartate + H2O <-> L-aspartate + Glycine in the cytoplasm. Hydrolysis of Glycyl-L-aspartate (EC 3.4.11.23), encoded by HMPREF0992_RS10350 or HMPREF0992_RS03610 or HMPREF0992_RS05795 or HMPREF0992_RS09305.
- Glycyl-L-glutamine + H2O <-> L-glutamine + Glycine in the cytoplasm. Hydrolysis of Glycyl-L-glutamine (EC 3.4.11.23), encoded by HMPREF0992_RS03610 or HMPREF0992_RS10350 or HMPREF0992_RS05795 or HMPREF0992_RS09305.
- Glycyl-L-glutamate + H2O <-> L-glutamate + Glycine in the cytoplasm. Hydrolysis of Glycyl-L-glutamate (EC 3.4.11.23), encoded by HMPREF0992_RS10350 or HMPREF0992_RS03610 or HMPREF0992_RS05795 or HMPREF0992_RS09305.
- Glycylleucine + H2O <-> Glycine + L-leucine in the cytoplasm. Hydrolysis of Glycylleucine (EC 3.4.11.2), encoded by HMPREF0992_RS03610 or HMPREF0992_RS10350 or HMPREF0992_RS05795 or HMPREF0992_RS09305.
- Glycylphenylalanine + H2O <-> Glycine + L-phenylalanine in the cytoplasm. Hydrolysis of Glycylphenylalanine (EC 3.4.11.2), encoded by HMPREF0992_RS10350 or HMPREF0992_RS03610 or HMPREF0992_RS05795 or HMPREF0992_RS09305.
- Glycylproline + H2O <-> Glycine + L-proline in the cytoplasm. Hydrolysis of Prolylglycine (EC 3.4.13.18), encoded by HMPREF0992_RS10350 or HMPREF0992_RS03610 or HMPREF0992_RS05795 or HMPREF0992_RS09305.
- Glycyl-L-tyrosine + H2O <-> Glycine + L-tyrosine in the cytoplasm. Hydrolysis of Glycyl-L-tyrosine (EC 3.4.11.23), encoded by HMPREF0992_RS03610 or HMPREF0992_RS10350 or HMPREF0992_RS05795 or HMPREF0992_RS09305.
- Gly-Cys + H2O -> L-cysteine + Glycine in the cytoplasm. Gly-Cys aminopeptidase, encoded by HMPREF0992_RS05795 or HMPREF0992_RS03610 or HMPREF0992_RS10350 or HMPREF0992_RS09305.

Genes: HMPREF0992_RS10350, HMPREF0992_RS03610, HMPREF0992_RS05795, HMPREF0992_RS09305